Alanine and Aspartate Metabolism in Escherichia coli str. K-12 substr. MG1655
Subsystem of glcAnaerobicNH4_2 (SBRG/MetPath), a genome-scale metabolic model of Escherichia coli str. K-12 substr. MG1655. It holds 9 reactions and 12 genes.

1. Alanine racemase (ALAR), EC 5.1.1.1
   L-Alanine <=> D-Alanine  (cytosol)
   Genes: dadX [b1190] or alr [b4053]

2. D-Amino acid dehydrogenase (DAAD), EC 1.4.99.1
   D-Alanine + FAD + H2O => FADH2 + Ammonium + Pyruvate  (cytosol)
   Genes: dadA [b1189]

3. L-alanine transaminase (ALATA_L), EC 2.6.1.2
   2-Oxoglutarate + L-Alanine <=> L-Glutamate + Pyruvate  (cytosol)
   Genes: alaA [b2290] or alaC [b2379]

4. Aspartate transaminase (ASPTA), EC 2.6.1.1
   2-Oxoglutarate + L-Aspartate <=> L-Glutamate + Oxaloacetate  (cytosol)
   Genes: aspC [b0928]

5. L-asparaginase (ASNNpp), EC 3.5.1.1, 3.5.1.38, 3.5.5.4
   L-Asparagine + H2O => L-Aspartate + Ammonium  (periplasm)
   Genes: ansB [b2957]

6. L-asparaginase (ASNN), EC 3.5.1.1, 3.5.1.38, 3.5.5.4
   L-Asparagine + H2O => L-Aspartate + Ammonium  (cytosol)
   Genes: ansA [b1767] or iaaA [b0828]

7. Asparagine synthase (glutamine-hydrolysing) (ASNS1), EC 6.3.5.4
   L-Aspartate + ATP + L-Glutamine + H2O => AMP + L-Asparagine + L-Glutamate + H+ + Diphosphate  (cytosol)
   Genes: asnB [b0674]

8. Asparagine synthetase (ASNS2), EC 6.3.1.1, 6.3.5.4
   L-Aspartate + ATP + Ammonium => AMP + L-Asparagine + H+ + Diphosphate  (cytosol)
   Genes: asnA [b3744]

9. L-aspartase (ASPT), EC 4.3.1.1
   L-Aspartate => Fumarate + Ammonium  (cytosol)
   Genes: aspA [b4139]